Amino sugar and nucleotide sugar metabolism in Lactobacillus jensenii
Subsystem of Lactobacillus jensenii 115-3-CHN (Tjmoutinho/Lactobacillus), a genome-scale metabolic model of Lactobacillus jensenii. It holds 13 reactions and 11 genes.
The model file names no subsystems; reactions are grouped by the subsystem or pathway that their identifiers have in BiGG, VMH, KEGG or MetaCyc, so a group may be only a fragment of its pathway.

1. CDP-3,6-dideoxy-D-glucose 2-epimerase (rxn02975_c), EC 5.1.3.10
   CDPparatose ⇌ CDPtyvelose  (cytosol)
   Genes: 575605_._3_._peg_._518

2. N-Acetyl-D-glucosamine-6-phosphate amidohydrolase (rxn01484_c), EC 3.5.1.25
   H2O + N-Acetyl-D-glucosamine 6-phosphate ⇌ Acetate + D-Glucosamine phosphate  (cytosol)
   Genes: 575605_._3_._peg_._1457

3. D-glucosamine-6-phosphate aminohydrolase (ketol isomerizing) (rxn00552_c), EC 3.5.99.6
   H2O + D-Glucosamine phosphate → NH3 + D-fructose-6-phosphate  (cytosol)
   Genes: 575605_._3_._peg_._1147

4. D-Glucosamine 1-phosphate 1,6-phosphomutase (rxn01485_c), EC 5.4.2.10
   D-Glucosamine1-phosphate ⇌ D-Glucosamine phosphate  (cytosol)
   Genes: 575605_._3_._peg_._415

5. N-Acetyl-D-glucosamine 6-phosphate 2-epimerase (rxn01506_c), EC 5.1.3.9
   N-Acetyl-D-glucosamine 6-phosphate ⇌ N-Acetylmannosamine 6-phosphate  (cytosol)
   Genes: 575605_._3_._peg_._771

6. UDP-N-acetylmuramate:NADP+ oxidoreductase (rxn02285_c), EC 1.1.1.158, 1.3.1.98
   NADP + UDP-MurNAc ⇌ NADPH + H+ + UDP-N-acetylglucosamine enolpyruvate  (cytosol)
   Genes: 575605_._3_._peg_._422

7. Phosphoenolpyruvate:UDP-N-acetyl-D-glucosamine 1-carboxyvinyl-transferase (rxn00461_c), EC 2.5.1.7
   UDP-N-acetylglucosamine + Phosphoenolpyruvate ⇌ Phosphate + UDP-N-acetylglucosamine enolpyruvate  (cytosol)
   Genes: 575605_._3_._peg_._967

8. Acetyl-CoA:D-glucosamine-1-phosphate N-acetyltransferase (rxn03638_c), EC 2.3.1.157
   Acetyl-CoA + D-Glucosamine1-phosphate → CoA + H+ + N-Acetyl-D-glucosamine1-phosphate  (cytosol)
   Genes: 575605_._3_._peg_._974 and 575605_._3_._peg_._974

9. UTP:N-acetyl-alpha-D-glucosamine-1-phosphate uridylyltransferase (rxn00293_c), EC 2.7.7.23
   UTP + N-Acetyl-D-glucosamine1-phosphate ⇌ PPi + UDP-N-acetylglucosamine  (cytosol)
   Genes: 575605_._3_._peg_._974 and 575605_._3_._peg_._974

10. UDP-N-acetyl-D-glucosamine 2-epimerase (rxn00292_c), EC 3.2.1.183, 5.1.3.14
   H2O + UDP-N-acetylglucosamine → UDP + N-Acetyl-D-mannosamine  (cytosol)
   Genes: 575605_._3_._peg_._518

11. UDP-N-acetyl-D-glucosamine 4-epimerase (rxn00295_c), EC 5.1.3.2, 5.1.3.7
   UDP-N-acetylglucosamine ⇌ UDP-N-acetyl-D-galactosamine  (cytosol)
   Genes: 575605_._3_._peg_._1170 or 575605_._3_._peg_._498

12. UDP-N-acetyl-D-glucosamine 2-epimerase (rxn00297_c), EC 5.1.3.14
   UDP-N-acetylglucosamine ⇌ UDP-N-acetyl-D-mannosamine  (cytosol)
   Genes: 575605_._3_._peg_._518

13. ATP:D-galacturonate 1-phosphotransferase (rxn01455_c), EC 2.7.1.44
   ATP + D-Galacturonate ⇌ ADP + H+ + D-Galacturonate 1-phosphate  (cytosol)
   Genes: 575605_._3_._peg_._84

Genes: 575605_._3_._peg_._518, 575605_._3_._peg_._1170, 575605_._3_._peg_._498, 575605_._3_._peg_._1457, 575605_._3_._peg_._1147, 575605_._3_._peg_._771, 575605_._3_._peg_._422, 575605_._3_._peg_._967, 575605_._3_._peg_._974, 575605_._3_._peg_._84, 575605_._3_._peg_._415